One subsystem of Bordetella pertussis Tohama I SEED model (ModelSEED/ProjectNotebooks), a genome-scale metabolic model of Bordetella pertussis Tohama I: 4 reactions and 5 genes.

1. (R)-S-Lactoylglutathione methylglyoxal-lyase (isomerizing), EC 4.4.1.5
   (R)-S-Lactoylglutathione ⇌ GSH + 2-Oxopropanal  (cytosol)
   Genes: peg.33

2. (S)-lactaldehyde:NAD+ oxidoreductase, EC 1.2.1.22
   H2O + NAD + L-Lactaldehyde ⇌ NADH + 2 H+ + L-Lactate  (cytosol)
   Genes: peg.175 or peg.3518

3. S-(2-Hydroxyacyl)glutathione hydrolase, EC 3.1.2.6
   H2O + (R)-S-Lactoylglutathione → GSH + H+ + D-Lactate  (cytosol)
   Genes: peg.2835

4. Glycerone-phosphate phospho-lyase, EC 4.2.3.3
   Glycerone-phosphate → Phosphate + H+ + 2-Oxopropanal  (cytosol)
   Genes: peg.1589

Genes: peg.33, peg.175, peg.3518, peg.2835, peg.1589

Subsystem: Methylglyoxal Metabolism